Purine metabolism - Streptomyces sp. SM17
KEGG pathway stsm00230
Organism: Streptomyces sp. SM17 (Prokaryotes > Bacteria > Actinomycetota > Streptomyces)
The steps and any description are KEGG's general ones. This genome's genes are matched to them by orthology.
Only part of this genome's gene assignments is listed here.
Class: Metabolism > Nucleotide metabolism

## Purine degradation, xanthine => urea (module M00546, complete in this genome)
1. Xanthine => Urate. Xanthine + NAD+ + H2O <=> Urate + NADH + H+ (R02103, EC 1.17.1.4). Catalysed by xanthine dehydrogenase YagT iron-sulfur-binding subunit: B9S66_26790.
2. Urate => 5-Hydroxyisourate. Urate + Oxygen + H2O <=> 5-Hydroxyisourate + Hydrogen peroxide (R02106, EC 1.7.3.3). Catalysed by urate oxidase: pucL (B9S66_26675).
3. 5-Hydroxyisourate => 5-Hydroxy-2-oxo-4-ureido-2,5-dihydro-1H-imidazole-5-carboxylate. Reaction R06601.
4. 5-Hydroxy-2-oxo-4-ureido-2,5-dihydro-1H-imidazole-5-carboxylate => (S)-Allantoin. Reaction R06604.
5. (S)-Allantoin <=> Allantoate. Reaction R02425.
6. Allantoate <=> Urea. Allantoate + H2O <=> (S)-Ureidoglycolate + Urea (R02422, EC 3.5.3.4). Catalysed by allantoicase: alc (B9S66_08380).

## Further reactions
* 1-(5'-Phosphoribosyl)-5-amino-4-imidazolecarboxamide => 1-(5'-Phosphoribosyl)-5-formamido-4-imidazolecarboxamide. 10-Formyltetrahydrofolate + 1-(5'-Phosphoribosyl)-5-amino-4-imidazolecarboxamide <=> Tetrahydrofolate + 1-(5'-Phosphoribosyl)-5-formamido-4-imidazolecarboxamide (R04560, EC 2.1.2.3). Catalysed by phosphoribosylaminoimidazolecarboxamide formyltransferase / IMP cyclohydrolase: purH (B9S66_10510).
* 1-(5'-Phosphoribosyl)-5-formamido-4-imidazolecarboxamide <=> IMP. IMP + H2O <=> 1-(5'-Phosphoribosyl)-5-formamido-4-imidazolecarboxamide (R01127, EC 3.5.4.10). Catalysed by phosphoribosylaminoimidazolecarboxamide formyltransferase / IMP cyclohydrolase: purH.
* Hypoxanthine => Xanthine. Hypoxanthine + NAD+ + H2O <=> Xanthine + NADH + H+ (R01768, EC 1.17.1.4). Catalysed by xanthine dehydrogenase YagT iron-sulfur-binding subunit: B9S66_26790.
* Hypoxanthine => IMP. IMP + Diphosphate <=> Hypoxanthine + 5-Phospho-alpha-D-ribose 1-diphosphate (R01132, EC 2.4.2.8). Catalysed by hypoxanthine phosphoribosyltransferase: hpt (B9S66_12670).
* Xanthine => Xanthosine 5'-phosphate. Xanthosine 5'-phosphate + Diphosphate <=> Xanthine + 5-Phospho-alpha-D-ribose 1-diphosphate (R02142, EC 2.4.2.8). Catalysed by hypoxanthine phosphoribosyltransferase: hpt.
* Guanine => GMP. GMP + Diphosphate <=> Guanine + 5-Phospho-alpha-D-ribose 1-diphosphate (R01229, EC 2.4.2.8). Catalysed by hypoxanthine phosphoribosyltransferase: hpt.

## Modules complete in this genome
* De novo purine biosynthesis, PRPP + glutamine => IMP (M00048)
* Purine degradation, xanthine => urea (M00546)
